Cyanoamino acid metabolism - Bacteroides fragilis 638R
KEGG pathway bfg00460
Organism: Bacteroides fragilis 638R (Prokaryotes > Bacteria > Bacteroidota > Bacteroides)
The steps and any description are KEGG's general ones. This genome's genes are matched to them by orthology.
Class: Metabolism > Metabolism of other amino acids

[Reactions]
L-Aspartate => L-Asparagine. ATP + L-Aspartate + Ammonia <=> AMP + Diphosphate + L-Asparagine (R00483, EC 6.3.1.1). Catalysed by aspartate--ammonia ligase: asnA (BF638R_3681).
L-Asparagine => L-Aspartate. L-Asparagine + H2O <=> L-Aspartate + Ammonia (R00485, EC 3.5.1.1). Catalysed by L-asparaginase: ansA (BF638R_0604), ansA (BF638R_2686), BF638R_4077.
Dhurrin => (S)-4-Hydroxymandelonitrile. Dhurrin + H2O <=> (S)-4-Hydroxymandelonitrile + beta-D-Glucose (R10035, EC 3.2.1.21). Catalysed by beta-glucosidase: BF638R_0816, bglX (BF638R_0824), bglX (BF638R_0396), cbg (BF638R_0335), BF638R_2910, BF638R_0920, bglX (BF638R_4252).
Glycine <=> L-Serine. 5,10-Methylenetetrahydrofolate + Glycine + H2O <=> Tetrahydrofolate + L-Serine (R00945, EC 2.1.2.1). Catalysed by glycine hydroxymethyltransferase: glyA (BF638R_2316).
Prunasin => Mandelonitrile. Prunasin + H2O <=> Mandelonitrile + D-Glucose (R02558, EC 3.2.1.21). Catalysed by beta-glucosidase: BF638R_0816, bglX, cbg, BF638R_2910, BF638R_0920.
Amygdalin => Prunasin. Prunasin + D-Glucose <=> Amygdalin + H2O (R02985, EC 3.2.1.21). Catalysed by beta-glucosidase: BF638R_0816, bglX, cbg, BF638R_2910, BF638R_0920.
Lotaustralin => (2R)-2-Hydroxy-2-methylbutanenitrile. Lotaustralin + H2O <=> (2R)-2-Hydroxy-2-methylbutanenitrile + beta-D-Glucose (R10039, EC 3.2.1.21). Catalysed by beta-glucosidase: BF638R_0816, bglX, cbg, BF638R_2910, BF638R_0920.
Linamarin => Acetone cyanohydrin. Linamarin + H2O <=> Acetone cyanohydrin + beta-D-Glucose (R10040, EC 3.2.1.21). Catalysed by beta-glucosidase: BF638R_0816, bglX, cbg, BF638R_2910, BF638R_0920.
